# Cardiolipin Biosynthesis CL(18:1(11Z)/18:1(11Z)/20:4(5Z,8Z,11Z,14Z)/16:0) (SMP0078764, PW079780)

Organism: Bos taurus
Category: Metabolite Pathway / Metabolic
Propagated by homology from SMP0028566

## Summary
Cardiolipin (CL) is an important component of the inner mitochondrial membrane where it constitutes about 20% of the total lipid composition. It is essential for the optimal function of numerous enzymes that are involved in mitochondrial energy metabolism. (Wikipedia) Cardiolipin biosynthesis occurs mainly in the mitochondria, but there also exists an alternative synthesis route for CDP-diacylglycerol that takes place in the endoplasmic reticulum. This second route may supplement this pathway. All membrane-localized enzymes are coloured dark green in the image. First, dihydroxyacetone phosphate (or glycerone phosphate) from glycolysis is used by the cytosolic enzyme glycerol-3-phosphate dehydrogenase [NAD(+)] to synthesize sn-glycerol 3-phosphate. Second, the mitochondrial outer membrane enzyme glycerol-3-phosphate acyltransferase esterifies an acyl-group to the sn-1 position of sn-glycerol 3-phosphate to form 1-acyl-sn-glycerol 3-phosphate (lysophosphatidic acid or LPA). Third, the enzyme 1-acyl-sn-glycerol-3-phosphate acyltransferase converts LPA into phosphatidic acid (PA or 1,2-diacyl-sn-glycerol 3-phosphate) by esterifying an acyl-group to the sn-2 position of the glycerol backbone. PA is then transferred to the inner mitochondrial membrane to continue cardiolipin synthesis. Fourth, magnesium-dependent phosphatidate cytidylyltransferase catalyzes the conversion of PA into CDP-diacylglycerol. Fifth, CDP-diacylglycerol--glycerol-3-phosphate 3-phosphatidyltransferase synthesizes phosphatidylglycerophosphate (PGP). Sixth, phosphatidylglycerophosphatase and protein-tyrosine phosphatase dephosphorylates PGP to form phosphatidylglycerol (PG). Last, cardiolipin synthase catalyzes the synthesis of cardiolipin by transferring a phosphatidyl group from a second CDP-diacylglycerol to PG. It requires a divalent metal cation cofactor.

## Reactions
1. NADH + Dihydroxyacetone phosphate + Hydrogen Ion => NAD + Glycerol 3-phosphate; catalyst: Glycerol-3-phosphate dehydrogenase [NAD(+)], cytoplasmic (GPD1)
2. Glycerol 3-phosphate + cis-Vaccenoyl-CoA => Coenzyme A + LPA(18:1(11Z)/0:0); catalyst: Dihydroxyacetone phosphate acyltransferase (GNPAT)
3. LPA(18:1(11Z)/0:0) + cis-Vaccenoyl-CoA => Coenzyme A + PA(18:1(11Z)/18:1(11Z)); catalyst: 1-acyl-sn-glycerol-3-phosphate acyltransferase delta (AGPAT4)
4. Transport: PA(18:1(11Z)/18:1(11Z)) [Mitochondrial Outer Membrane] => PA(18:1(11Z)/18:1(11Z)) [Mitochondrial Inner Membrane]
5. Cytidine triphosphate + PA(18:1(11Z)/18:1(11Z)) => Pyrophosphate + CDP-DG(18:1(11Z)/18:1(11Z)); catalyst: Phosphatidate cytidylyltransferase 2 (CDS2); EC 2.7.7.41
6. CDP-DG(18:1(11Z)/18:1(11Z)) + Glycerol 3-phosphate => Cytidine monophosphate + PGP(18:1(11Z)/18:1(11Z)); catalyst: CDP-diacylglycerol--glycerol-3-phosphate 3-phosphatidyltransferase, mitochondrial (PGS1); EC 2.7.8.5
7. Water + PGP(18:1(11Z)/18:1(11Z)) => Phosphate + PG(18:1(11Z)/18:1(11Z)); catalyst: Protein tyrosine phosphatase, mitochondrial 1 (PTPMT1)
8. PG(18:1(11Z)/18:1(11Z)) + CDP-DG(20:4(5Z,8Z,11Z,14Z)/16:0) => Cytidine monophosphate + CL(18:1(11Z)/18:1(11Z)/20:4(5Z,8Z,11Z,14Z)/16:0); catalyst: CRLS1 protein (CRLS1)

## Linked pathways
Glycolysis via Dihydroxyacetone phosphate

## Proteins
Glycerol-3-phosphate dehydrogenase [NAD(+)], cytoplasmic (GPD1, Q5EA88); Phosphatidate cytidylyltransferase 2 (CDS2, A0JNC1); Dihydroxyacetone phosphate acyltransferase (GNPAT, A4IF87); CDP-diacylglycerol--glycerol-3-phosphate 3-phosphatidyltransferase, mitochondrial (PGS1, Q2KJ28); CRLS1 protein (CRLS1, A5PJS7); Protein tyrosine phosphatase, mitochondrial 1 (PTPMT1, Q2NKZ7); 1-acyl-sn-glycerol-3-phosphate acyltransferase delta (AGPAT4, Q5E9R2)

## Metabolites
CDP-DG(18:1(11Z)/18:1(11Z)); CDP-DG(20:4(5Z,8Z,11Z,14Z)/16:0); CL(18:1(11Z)/18:1(11Z)/20:4(5Z,8Z,11Z,14Z)/16:0); Coenzyme A; Cytidine monophosphate; Cytidine triphosphate; Dihydroxyacetone phosphate; Glycerol 3-phosphate; Hydrogen Ion; LPA(18:1(11Z)/0:0); NAD; NADH; PA(18:1(11Z)/18:1(11Z)); PG(18:1(11Z)/18:1(11Z)); PGP(18:1(11Z)/18:1(11Z)); Phosphate; Pyrophosphate; Water; cis-Vaccenoyl-CoA

## References
PMID 22409430, PMID 16305752, PMID 19393038